Pathway: Tyrosine metabolism - Campylobacter fetus subsp. venerealis cfvi03/293
KEGG pathway cfv00350
Organism: Campylobacter fetus subsp. venerealis cfvi03/293 (Prokaryotes > Bacteria > Campylobacterota > Campylobacter)
Genes are placed on KEGG's reference pathway by orthology. The organism may not use every step.
Class: Metabolism > Amino acid metabolism

Reactions:
- L-Tyrosine <=> 3-(4-Hydroxyphenyl)pyruvate. L-Tyrosine + 2-Oxoglutarate <=> 3-(4-Hydroxyphenyl)pyruvate + L-Glutamate (R00734, EC 2.6.1.1, 2.6.1.9). Catalysed by aspartate aminotransferase: aspB (CFVI03293_0855); histidinol-phosphate aminotransferase: hisC (CFVI03293_0268).
- Succinate semialdehyde => Succinate. Succinate semialdehyde + NAD+ + H2O <=> Succinate + NADH + H+ (R00713, EC 1.2.1.16). Catalysed by succinate-semialdehyde dehydrogenase / glutarate-semialdehyde dehydrogenase: gabD (CFVI03293_0837).
- Succinate semialdehyde => Succinate. Succinate semialdehyde + NADP+ + H2O <=> Succinate + NADPH + H+ (R00714, EC 1.2.1.16, 1.2.1.79). Catalysed by succinate-semialdehyde dehydrogenase / glutarate-semialdehyde dehydrogenase: gabD.

Compounds on the reference map, across all species:
Pyruvate; Succinate; L-Tyrosine; Fumarate; Phenol; Acetoacetate; Succinate semialdehyde; 3,4-Dihydroxy-L-phenylalanine; Tyramine; Hydroquinone; Homogentisate; L-Noradrenaline; 2,5-Dihydroxybenzoate; 4-Hydroxyphenylacetate; L-Adrenaline; 4-Coumarate; Dopaquinone; 4-Maleylacetoacetate; 3,5-Diiodo-L-tyrosine; 4-Fumarylacetoacetate; 3,4-Dihydroxyphenylacetate; 3-(4-Hydroxyphenyl)pyruvate; Maleic acid; L-Dopachrome; Thyroxine; Rosmarinate; Maleylpyruvate; N-Methyltyramine; Triiodothyronine; 3-Fumarylpyruvate; 3-Iodo-L-tyrosine; 2-Oxohept-3-enedioate; 4-Chlorophenylacetate; Dopamine; 4-Hydroxyphenylacetaldehyde; (R)-3-(4-Hydroxyphenyl)lactate; 3,4-Dihydroxyphenylacetaldehyde; 3-(3,4-Dihydroxyphenyl)pyruvate; 5-Carboxy-2-oxohept-3-enedioate; 5,6-Dihydroxyindole-2-carboxylate; 5-Carboxymethyl-2-hydroxymuconate; 3-Amino-3-(4-hydroxyphenyl)propanoate; 2-Hydroxy-5-carboxymethylmuconate semialdehyde; 4-(L-Alanin-3-yl)-2-hydroxy-cis,cis-muconate 6-semialdehyde; 5-(L-Alanin-3-yl)-2-hydroxy-cis,cis-muconate 6-semialdehyde; 4-Hydroxyphenylacetyl-CoA; 2-Hydroxy-3-(4-hydroxyphenyl)propenoate; 3,4-Dihydroxyphenylethyleneglycol; 3,4-Dihydroxymandelaldehyde; 5,6-Dihydroxyindole; Indole-5,6-quinone; 3,4-Dihydroxymandelate; 3-Methoxy-4-hydroxyphenylacetaldehyde; Homovanillate; 3-Methoxy-4-hydroxyphenylglycolaldehyde; 3-Methoxy-4-hydroxymandelate; Gentisate aldehyde; 3-Methoxytyramine; L-Metanephrine; L-Normetanephrine; 3-Hydroxyphenylacetate; 3-Methoxy-4-hydroxyphenylethyleneglycol; 4-Hydroxyphenylacetylglutamic acid; p-Hydroxyphenylacetylglycine; 2-Hydroxyhepta-2,4-dienedioate; 2-Carboxy-2,3-dihydro-5,6-dihydroxyindole; 4-Hydroxyphenylethanol; Salidroside; Stizolobate; Stizolobinate; Hordenine; 2,4-Dihydroxyhept-2-enedioate; 3,4-Dihydroxyphenylpropanoate; Cysteinyldopa; Phaeomelanin; Eumelanin; 5,6-Indolequinone-2-carboxylic acid; (R)-3-(3,4-Dihydroxyphenyl)lactate; Atromentin

Related pathways:
- Citrate cycle (TCA cycle); Phenylalanine metabolism; Phenylalanine, tyrosine and tryptophan biosynthesis; Pyruvate metabolism; Butanoate metabolism
